Pathway: Nucleotide metabolism - Flavobacterium davisii
KEGG pathway fdv01232
Organism: Flavobacterium davisii (Prokaryotes > Bacteria > Bacteroidota > Flavobacterium)
Projected from a reference pathway through KEGG orthologs, so not all of it need apply to this organism.
Only part of this genome's gene assignments is listed here.
Class: Pathway map

## Guanine ribonucleotide biosynthesis, IMP => GDP,GTP (module M00050, partly present)
Step 1: IMP => Xanthosine 5'-phosphate. IMP + NAD+ + H2O <=> Xanthosine 5'-phosphate + NADH + H+ (R01130, EC 1.1.1.205). Catalysed by IMP dehydrogenase: guaB (JJC05_16085).
Step 2: Xanthosine 5'-phosphate => GMP. Reaction R01230 or R01231.
Step 3: GMP <=> GDP. ATP + GMP <=> ADP + GDP (R00332, EC 2.7.4.8). Catalysed by guanylate kinase: gmk (JJC05_09825).
Step 4: GDP <=> GTP. Reaction R00330.

## Further reactions
* N6-(1,2-Dicarboxyethyl)-AMP => AMP. N6-(1,2-Dicarboxyethyl)-AMP <=> Fumarate + AMP (R01083, EC 4.3.2.2). Catalysed by adenylosuccinate lyase: purB (JJC05_14745).
* Hypoxanthine => IMP. IMP + Diphosphate <=> Hypoxanthine + 5-Phospho-alpha-D-ribose 1-diphosphate (R01132, EC 2.4.2.8). Catalysed by hypoxanthine phosphoribosyltransferase: hpt (JJC05_04765).
* Guanine => GMP. GMP + Diphosphate <=> Guanine + 5-Phospho-alpha-D-ribose 1-diphosphate (R01229, EC 2.4.2.8). Catalysed by hypoxanthine phosphoribosyltransferase: hpt.
* dGMP <=> dGDP. ATP + dGMP <=> ADP + dGDP (R02090, EC 2.7.4.8). Catalysed by guanylate kinase: gmk.
* Uracil => UMP. UMP + Diphosphate <=> Uracil + 5-Phospho-alpha-D-ribose 1-diphosphate (R00966, EC 2.4.2.9). Catalysed by uracil phosphoribosyltransferase: upp (JJC05_09280).
* Uridine => UMP. ATP + Uridine <=> ADP + UMP (R00964, EC 2.7.1.48). Catalysed by uridine kinase: udk (JJC05_03075).
* Uridine => UMP. GTP + Uridine <=> GDP + UMP (R00968, EC 2.7.1.48). Catalysed by uridine kinase: udk.
* Cytidine => CMP. ATP + Cytidine <=> ADP + CMP (R00513, EC 2.7.1.48). Catalysed by uridine kinase: udk.
* Cytidine => CMP. GTP + Cytidine <=> GDP + CMP (R00517, EC 2.7.1.48). Catalysed by uridine kinase: udk.
* Cytidine => Uridine. Cytidine + H2O <=> Uridine + Ammonia (R01878, EC 3.5.4.5). Catalysed by cytidine deaminase: cdd (JJC05_11775).
* Deoxycytidine => Deoxyuridine. Deoxycytidine + H2O <=> Deoxyuridine + Ammonia (R02485, EC 3.5.4.5). Catalysed by cytidine deaminase: cdd.
* dTTP => dTMP. dTTP + H2O <=> dTMP + Diphosphate (R11323, EC 3.6.1.-). Catalysed by nucleoside triphosphate pyrophosphatase: maf (JJC05_03010).
* Xanthine => Xanthosine 5'-phosphate. Xanthosine 5'-phosphate + Diphosphate <=> Xanthine + 5-Phospho-alpha-D-ribose 1-diphosphate (R02142, EC 2.4.2.8). Catalysed by hypoxanthine phosphoribosyltransferase: hpt.
* UTP => UMP. UTP + H2O <=> UMP + Diphosphate (R00662, EC 3.6.1.-). Catalysed by nucleoside triphosphate pyrophosphatase: maf.
* CTP => CMP. CTP + H2O <=> CMP + Diphosphate (R00515, EC 3.6.1.-). Catalysed by nucleoside triphosphate pyrophosphatase: maf.
